One subsystem of P3_G8 (Mvgnu/glyclact), a genome-scale metabolic model of an organism or community that the file does not name: 7 reactions and 5 genes.
The model file names no subsystems; reactions are grouped by the subsystem or pathway that their identifiers have in BiGG, VMH, KEGG or MetaCyc, so a group may be only a fragment of its pathway.

1. Fatty acid  CoA ligase  hexadecanoate, EC 6.2.1.3
   ATP + CoA + Hexadecanoate (n-C16:0) => AMP + Palmitoyl-CoA (n-C16:0CoA) + Diphosphate  (cytosol)
   Genes: MAJGOJGM_01576 or MAJGOJGM_02364 or MAJGOJGM_05801 or MAJGOJGM_06358

2. Fatty acid  CoA ligase  hexadecenoate
   ATP + CoA + Hexadecenoate (n-C16:1) => AMP + Hexadecenoyl-CoA (n-C16:1CoA) + Diphosphate  (cytosol)
   Genes: MAJGOJGM_01576 or MAJGOJGM_02364 or MAJGOJGM_05801 or MAJGOJGM_06358

3. Fatty acid  CoA ligase  octadecanoate, EC 6.2.1.3
   ATP + CoA + Octadecanoate (n-C18:0) => AMP + Diphosphate + Stearoyl-CoA (n-C18:0CoA)  (cytosol)
   Genes: MAJGOJGM_06358

4. Fatty acid  CoA ligase  octadecenoate
   ATP + CoA + Octadecenoate (n-C18:1) => AMP + Octadecenoyl-CoA (n-C18:1CoA) + Diphosphate  (cytosol)
   Genes: MAJGOJGM_01576 or MAJGOJGM_02364 or MAJGOJGM_03683 or MAJGOJGM_05801 or MAJGOJGM_06358

5. Fatty-acid--CoA ligase
   ATP + CoA + Vaccenic acid => AMP + Diphosphate + Vaccenyl coenzyme A  (cytosol)
   Genes: MAJGOJGM_06358

6. Linoleic acid:CoA ligase (AMP-forming), EC 6.2.1.3
   ATP + CoA + Linoleic acid (all cis C18:2) n-6 => AMP + Linoleic coenzyme A + Diphosphate  (cytosol)
   Genes: MAJGOJGM_06358

7. Fatty-acid--CoA ligase (octanoate), EC 6.2.1.3
   ATP + CoA + Octanoate (n-C8:0) => AMP + Octanoyl-CoA (n-C8:0CoA) + Diphosphate  (cytosol)
   Genes: MAJGOJGM_06358

Subsystem: Fatty acid activation